One subsystem of AGORA2 Lactobacillus iners LactinV 11V1 d, a genome-scale metabolic model of Lactobacillus iners LactinV 11V1 d, version 2.01: 3 reactions and 3 genes.
Reactions are grouped by the subsystem they have in other AGORA2 strains.

reaction | equation | compartment | EC | gene rule | PMID
adenylsuccinate lyase | N6-(1,2-Dicarboxyethyl)-AMP <-> AMP + Fumarate | cytoplasm | 4.3.2.2 | WP_006728889.1 or HMPREF9214_RS02685 or WP_006728889.1 or HMPREF9214_RS02685 | -
adenylosuccinate lyase | (S)-2-[5-Amino-1-(5-phospho-D-ribosyl)imidazole-4-carboxamido]succinate <-> 5-Amino-1-(5-Phospho-D-ribosyl)imidazole-4-carboxamide + Fumarate | cytoplasm | 4.3.2.2 | WP_006728889.1 or HMPREF9214_RS02685 or WP_006728889.1 or HMPREF9214_RS02685 | -
phosphoribosylaminoimidazole synthase | ATP + 2-(Formamido)-N1-(5-phospho-D-ribosyl)acetamidine -> ADP + 5-amino-1-(5-phospho-D-ribosyl)imidazole + 2 H+ + phosphate | cytoplasm | 6.3.3.1 | 879300.3.553_11.peg | -

Genes: WP_006728889.1, HMPREF9214_RS02685, 879300.3.553_11.peg

Subsystem: Purine synthesis